Alanine, aspartate and glutamate metabolism - Agrobacterium tumefaciens S33
KEGG pathway ata00250
Organism: Agrobacterium tumefaciens S33 (Prokaryotes > Bacteria > Alphaproteobacteria > Agrobacterium)
The steps and any description are KEGG's general ones. This genome's genes are matched to them by orthology.
Class: Metabolism > Amino acid metabolism

GABA (gamma-Aminobutyrate) shunt (module M00027, partly present):
(1) L-Glutamate => 4-Aminobutanoate. Reaction R00261. No gene is listed for this step.
(2) 4-Aminobutanoate <=> Succinate semialdehyde. 4-Aminobutanoate + Pyruvate <=> Succinate semialdehyde + L-Alanine (R10178, EC 2.6.1.96). Catalysed by 4-aminobutyrate---pyruvate transaminase: AWN88_03400.
(3) Succinate semialdehyde => Succinate. Succinate semialdehyde + NAD+ + H2O <=> Succinate + NADH + H+ (R00713, EC 1.2.1.16). Catalysed by succinate-semialdehyde dehydrogenase / glutarate-semialdehyde dehydrogenase: AWN88_08900, gabD (AWN88_04035), gabD (AWN88_00395), AWN88_00495. Alternatively: Succinate semialdehyde + NADP+ + H2O <=> Succinate + NADPH + H+ (R00714, EC 1.2.1.16, 1.2.1.79). Catalysed by succinate-semialdehyde dehydrogenase / glutarate-semialdehyde dehydrogenase: AWN88_08900, gabD, AWN88_00495.

Further reactions:
L-Glutamate <=> Ammonia + 2-Oxoglutarate. L-Glutamate + NAD+ + H2O <=> 2-Oxoglutarate + Ammonia + NADH + H+ (R00243, EC 1.4.1.2, 1.4.1.3). Catalysed by glutamate dehydrogenase (NAD(P)+): AWN88_00775; glutamate dehydrogenase: AWN88_18685.
L-Glutamate <=> Ammonia + 2-Oxoglutarate. L-Glutamate + NADP+ + H2O <=> 2-Oxoglutarate + Ammonia + NADPH + H+ (R00248, EC 1.4.1.13, 1.4.1.3). Catalysed by glutamate dehydrogenase (NAD(P)+): AWN88_00775; glutamate synthase (NADPH) large chain: AWN88_07830, AWN88_20330; glutamate synthase (NADPH) small chain: gltD (AWN88_07835).
L-Glutamine + 2-Oxoglutarate => L-Glutamate. 2 L-Glutamate + NADP+ <=> L-Glutamine + 2-Oxoglutarate + NADPH + H+ (R00114, EC 1.4.1.13). Catalysed by glutamate synthase (NADPH) large chain: AWN88_07830, AWN88_20330; glutamate synthase (NADPH) small chain: gltD.
L-Glutamate => L-Glutamine. ATP + L-Glutamate + Ammonia <=> ADP + Orthophosphate + L-Glutamine (R00253, EC 6.3.1.2). Catalysed by glutamine synthetase: AWN88_20555, glnA (AWN88_13785), AWN88_22365, AWN88_15665.
L-Glutamine => Ammonia + L-Glutamate. L-Glutamine + H2O <=> L-Glutamate + Ammonia (R00256, EC 3.5.1.2, 6.3.5.5). Catalysed by glutaminase: AWN88_14520; carbamoyl-phosphate synthase large subunit: AWN88_15840; carbamoyl-phosphate synthase small subunit: AWN88_15805; phosphoribosylformylglycinamidine synthase subunit PurQ / glutaminase: AWN88_14450.
L-Glutamine => Carbamoyl phosphate. 2 ATP + L-Glutamine + HCO3- + H2O <=> 2 ADP + Orthophosphate + L-Glutamate + Carbamoyl phosphate (R00575, EC 6.3.5.5). Catalysed by carbamoyl-phosphate synthase large subunit: AWN88_15840; carbamoyl-phosphate synthase small subunit: AWN88_15805.
L-Glutamine => D-Glucosamine 6-phosphate. L-Glutamine + D-Fructose 6-phosphate <=> L-Glutamate + D-Glucosamine 6-phosphate (R00768, EC 2.6.1.16). Catalysed by glutamine---fructose-6-phosphate transaminase (isomerizing): AWN88_13865, AWN88_17920.
L-Glutamine => 5-Phosphoribosylamine. 5-Phosphoribosylamine + Diphosphate + L-Glutamate <=> L-Glutamine + 5-Phospho-alpha-D-ribose 1-diphosphate + H2O (R01072, EC 2.4.2.14). Catalysed by amidophosphoribosyltransferase: AWN88_24960.
(S)-1-Pyrroline-5-carboxylate <=> L-Glutamate. (S)-1-Pyrroline-5-carboxylate + NAD+ + 2 H2O <=> L-Glutamate + NADH + H+ (R00707, EC 1.2.1.88). Catalysed by RHH-type transcriptional regulator, proline utilization regulon repressor / proline dehydrogenase / delta 1-pyrroline-5-carboxylate dehydrogenase: putA (AWN88_05080), putA (AWN88_00780).
(S)-1-Pyrroline-5-carboxylate <=> L-Glutamate. (S)-1-Pyrroline-5-carboxylate + NADP+ + 2 H2O <=> L-Glutamate + NADPH + H+ (R00708, EC 1.2.1.88). Catalysed by RHH-type transcriptional regulator, proline utilization regulon repressor / proline dehydrogenase / delta 1-pyrroline-5-carboxylate dehydrogenase: putA.
L-Aspartate <=> Oxaloacetate. L-Aspartate + 2-Oxoglutarate <=> Oxaloacetate + L-Glutamate (R00355, EC 2.6.1.1). Catalysed by aspartate aminotransferase: AWN88_15925.
L-Aspartate => Oxaloacetate. L-Aspartate + H2O + Oxygen <=> Oxaloacetate + Ammonia + Hydrogen peroxide (R00357, EC 1.4.3.16). Catalysed by L-aspartate oxidase: AWN88_05365.
L-Aspartate => L-Alanine. L-Aspartate <=> L-Alanine + CO2 (R00397, EC 4.1.1.12). Catalysed by aspartate 4-decarboxylase: AWN88_07440.
L-Asparagine => L-Aspartate. L-Asparagine + H2O <=> L-Aspartate + Ammonia (R00485, EC 3.5.1.1). Catalysed by L-asparaginase: AWN88_07790; L-asparaginase / beta-aspartyl-peptidase: AWN88_03835.
L-Aspartate => Fumarate. L-Aspartate <=> Fumarate + Ammonia (R00490, EC 4.3.1.1). Catalysed by aspartate ammonia-lyase: aspA (AWN88_07780).
L-Aspartate <=> D-Aspartate (R00491, EC 5.1.1.13). Catalysed by aspartate racemase: AWN88_05445.
L-Aspartate => N6-(1,2-Dicarboxyethyl)-AMP. GTP + IMP + L-Aspartate <=> GDP + Orthophosphate + N6-(1,2-Dicarboxyethyl)-AMP (R01135, EC 6.3.4.4). Catalysed by adenylosuccinate synthase: AWN88_17105.
N6-(1,2-Dicarboxyethyl)-AMP => Fumarate. N6-(1,2-Dicarboxyethyl)-AMP <=> Fumarate + AMP (R01083, EC 4.3.2.2). Catalysed by adenylosuccinate lyase: AWN88_14430.
L-Aspartate => N-Carbamoyl-L-aspartate. Carbamoyl phosphate + L-Aspartate <=> Orthophosphate + N-Carbamoyl-L-aspartate (R01397, EC 2.1.3.2). Catalysed by aspartate carbamoyltransferase catalytic subunit: pyrB (AWN88_11865).
L-Aspartate => N-(L-Arginino)succinate. ATP + L-Citrulline + L-Aspartate <=> AMP + Diphosphate + N-(L-Arginino)succinate (R01954, EC 6.3.4.5). Catalysed by argininosuccinate synthase: AWN88_18215.
N-(L-Arginino)succinate => Fumarate. N-(L-Arginino)succinate <=> Fumarate + L-Arginine (R01086, EC 4.3.2.1). Catalysed by argininosuccinate lyase: AWN88_02445, AWN88_08475.
